Transport, solvent extrusion in an organism or community that the file does not name
Subsystem of SRR9220802.asm1 (Gibbons-Lab/2021_microbiome_course_data), a genome-scale metabolic model of an organism or community that the file does not name. It holds 3 reactions and 2 genes.
The model file names no subsystems; reactions are grouped by the subsystem or pathway that their identifiers have in BiGG, VMH, KEGG or MetaCyc, so a group may be only a fragment of its pathway.

reaction | equation | compartment | EC | gene rule | PMID
CMtexabc: Chloramphenicol extrusion via ABC system | ATP [cytosol] + Chloramphenicol [cytosol] + H2O [cytosol] → ADP [cytosol] + Chloramphenicol [extracellular space] + H+ [cytosol] + Phosphate [cytosol] | several | - | k141_12_22 | -
FALDtpp2: Formaldehyde extrusion  pp | Formaldehyde [cytosol] + H+ [periplasm] → Formaldehyde [periplasm] + H+ [cytosol] | several | - | k141_21_103 | -
PEALtabc: Phenylethanol extrusiont via ABC system | ATP [cytosol] + H2O [cytosol] + Phenylethyl alcohol [cytosol] → ADP [cytosol] + H+ [cytosol] + Phenylethyl alcohol [extracellular space] + Phosphate [cytosol] | several | - | k141_12_22 | -

Genes: k141_12_22, k141_21_103